Transport in an organism or community that the file does not name
Subsystem of NT5052 (franciscozorrilla/melanie_screen_GEMs), a genome-scale metabolic model of an organism or community that the file does not name. It holds 83 reactions and 76 genes.
The model file names no subsystems; reactions are grouped by the subsystem or pathway that their identifiers have in BiGG, VMH, KEGG or MetaCyc, so a group may be only a fragment of its pathway.

- H+ [extracellular space] + 2-Phosphoglycolate [extracellular space] ⇌ 2-Phosphoglycolate [cytosol] + H+ [cytosol]. 2 Phosphoglycolate transport inout via proton symport, no gene assigned.
- 3'-AMP [extracellular space] + H+ [extracellular space] ⇌ H+ [cytosol] + 3'-AMP [cytosol]. 3  AMP transport inout via proton symport, no gene assigned.
- 3'-cmp [extracellular space] + H+ [extracellular space] ⇌ H+ [cytosol] + 3'-cmp [cytosol]. 3  CMP transport in via proton symport, no gene assigned.
- 3'-GMP [extracellular space] + H+ [extracellular space] ⇌ H+ [cytosol] + 3'-GMP [cytosol]. Guanosine 3  phsophate transport inout via proton symport, no gene assigned.
- 3'-UMP [extracellular space] + H+ [extracellular space] ⇌ H+ [cytosol] + 3'-UMP [cytosol]. 3  UMP transport in via proton symport, no gene assigned.
- L Arabinitol [extracellular space] ⇌ L Arabinitol [cytosol]. L arabinitol transport via passive diffusion, no gene assigned.
- Adenosine [extracellular space] + H+ [extracellular space] → Adenosine [cytosol] + H+ [cytosol]. Adenosine transport in via proton symport, encoded by NZ_JADNLF010000002_1_285.
- ATP [cytosol] + H2O [cytosol] + L-Alanine [extracellular space] → ADP [cytosol] + L-Alanine [cytosol] + H+ [cytosol] + Phosphate [cytosol]. L-alanine transport via ABC system, encoded by NZ_JADNLF010000003_1_174 and NZ_JADNLF010000010_1_63.
- L-Arabinose [extracellular space] + H+ [extracellular space] ⇌ L-Arabinose [cytosol] + H+ [cytosol]. L-arabinose transport via proton symport, encoded by NZ_JADNLF010000004_1_98 or NZ_JADNLF010000014_1_41.
- ATP [cytosol] + Calcium [cytosol] + H2O [cytosol] → ADP [cytosol] + H+ [cytosol] + Phosphate [cytosol] + Calcium [extracellular space]. Calcium efflux  via ABC system (EC 3.6.3, 3.6.3.8), encoded by NZ_JADNLF010000001_1_395.
- ATP [cytosol] + Cadmium [cytosol] + H2O [cytosol] → ADP [cytosol] + H+ [cytosol] + Phosphate [cytosol] + Cadmium [extracellular space]. Cadmium transport out via ABC system (EC 3.6.3.46), encoded by NZ_JADNLF010000006_1_35.
- ATP [cytosol] + H2O [cytosol] + Choline sulfate [extracellular space] → ADP [cytosol] + H+ [cytosol] + Phosphate [cytosol] + Choline sulfate [cytosol]. Choline sulfate transport in via ABC system, no gene assigned.
- ATP [cytosol] + H2O [cytosol] + Co2+ [extracellular space] → ADP [cytosol] + Co2+ [cytosol] + H+ [cytosol] + Phosphate [cytosol]. Cobalt transport via ABC system, encoded by NZ_JADNLF010000008_1_20 or NZ_JADNLF010000008_1_74 or NZ_JADNLF010000011_1_65.
- H+ [extracellular space] + Chromate [cytosol] → H+ [cytosol] + Chromate [extracellular space]. Chromate transport out via proton antiport, encoded by NZ_JADNLF010000003_1_194.
- ATP [cytosol] + Cu2+ [cytosol] + H2O [cytosol] → ADP [cytosol] + H+ [cytosol] + Phosphate [cytosol] + Cu2+ [extracellular space]. Copper export via ATPase (EC 3.6.3.4), encoded by NZ_JADNLF010000007_1_16.
- Cys-Gly [extracellular space] + H+ [extracellular space] → Cys-Gly [cytosol] + H+ [cytosol]. Cys Gly transport in via symport, no gene assigned.
- Cytidine [extracellular space] + H+ [extracellular space] → Cytidine [cytosol] + H+ [cytosol]. Cytidine transport in via proton symport, encoded by NZ_JADNLF010000002_1_285.
- Dodecanoate (n-C12:0) [periplasm] + H+ [periplasm] → Dodecanoate (n-C12:0) [cytosol] + H+ [cytosol]. Dodecanoate transport via proton symport, no gene assigned.
- ATP [cytosol] + H2O [cytosol] + Fe2+ [extracellular space] → ADP [cytosol] + Fe2+ [cytosol] + H+ [cytosol] + Phosphate [cytosol]. Iron (II) transport via ABC system, encoded by NZ_JADNLF010000002_1_4 or NZ_JADNLF010000012_1_89.
- ATP [cytosol] + H2O [cytosol] + Fe3+ [extracellular space] → ADP [cytosol] + Fe3+ [cytosol] + H+ [cytosol] + Phosphate [cytosol]. Iron (III) transport via ABC system (EC 3.6.3.30), encoded by NZ_JADNLF010000003_1_50 or NZ_JADNLF010000008_1_20.
- H+ [extracellular space] + Folate [extracellular space] ⇌ H+ [cytosol] + Folate [cytosol]. Folate transport via proton simport, no gene assigned.
- D-Galactose [extracellular space] + H+ [extracellular space] → D-Galactose [cytosol] + H+ [cytosol]. D galactose transport in via proton symport, encoded by NZ_JADNLF010000001_1_107 or NZ_JADNLF010000003_1_196 or NZ_JADNLF010000004_1_98.
- Phosphoenolpyruvate [cytosol] + Galactitol [extracellular space] → Galactitol 1-phosphate [cytosol] + Pyruvate [cytosol]. Galactitol transport via PEP:Pyr PTS, encoded by NZ_JADNLF010000007_1_123.
- D-Galacturonate [extracellular space] + H+ [extracellular space] ⇌ D-Galacturonate [cytosol] + H+ [cytosol]. D-galacturonate transport via proton symport, reversible, encoded by NZ_JADNLF010000001_1_163.
- D-Glucuronate [extracellular space] + H+ [extracellular space] ⇌ D-Glucuronate [cytosol] + H+ [cytosol]. D-glucuronate transport via proton symport, reversible, encoded by NZ_JADNLF010000001_1_163.
- ATP [cytosol] + H2O [cytosol] + L-Glutamine [extracellular space] → ADP [cytosol] + L-Glutamine [cytosol] + H+ [cytosol] + Phosphate [cytosol]. L-glutamine transport via ABC system (EC 3.6.3.21), encoded by NZ_JADNLF010000002_1_281 or NZ_JADNLF010000002_1_6 or NZ_JADNLF010000005_1_74.
- ATP [cytosol] + H2O [cytosol] + L-Glutamate [extracellular space] → ADP [cytosol] + L-Glutamate [cytosol] + H+ [cytosol] + Phosphate [cytosol]. L-glutamate transport via ABC system (EC 3.6.3.21), encoded by NZ_JADNLF010000014_1_20.
- ATP [cytosol] + H2O [cytosol] + Beta-1,3/1,4-glucan (Barley, n=6, Glc beta1->3,4 Glc) [extracellular space] → ADP [cytosol] + H+ [cytosol] + Phosphate [cytosol] + Beta-1,3/1,4-glucan (Barley, n=6, Glc beta1->3,4 Glc) [cytosol]. Glucan transport via ATP transporter, no gene assigned.
- ATP [cytosol] + H2O [cytosol] + Beta-1,3/1,4-glucan (Barley, n=4, Glc beta1->3,4 Glc) [extracellular space] → ADP [cytosol] + H+ [cytosol] + Phosphate [cytosol] + Beta-1,3/1,4-glucan (Barley, n=4, Glc beta1->3,4 Glc) [cytosol]. Glucan transport via ATP transporter, no gene assigned.
- Glycerol 3-phosphate [extracellular space] + H+ [extracellular space] → Glycerol 3-phosphate [cytosol] + H+ [cytosol]. Glycerol 3 phosphate transport in via proton symport, encoded by NZ_JADNLF010000005_1_40.
- ATP [cytosol] + H2O [cytosol] + Glycine betaine [extracellular space] → ADP [cytosol] + Glycine betaine [cytosol] + H+ [cytosol] + Phosphate [cytosol]. Glycine betaine transport via ABC system, encoded by (NZ_JADNLF010000012_1_107 and NZ_JADNLF010000012_1_108) or (NZ_JADNLF010000012_1_107 and NZ_JADNLF010000012_1_108 and NZ_JADNLF010000012_1_109).
- Glycine betaine [extracellular space] + H+ [extracellular space] ⇌ Glycine betaine [cytosol] + H+ [cytosol]. Glycine betaine transport via proton symport, reversible, no gene assigned.
- Phosphate [cytosol] + Glycerol 3-phosphate [extracellular space] → Glycerol 3-phosphate [cytosol] + Phosphate [extracellular space]. Glycerol-3-phosphate : phosphate antiporter, encoded by NZ_JADNLF010000005_1_40.
- H+ [periplasm] + Hexadecanoate (n-C16:0) [periplasm] → H+ [cytosol] + Hexadecanoate (n-C16:0) [cytosol]. Hexadecanoate transport via proton symport, encoded by NZ_JADNLF010000001_1_446.
- ATP [cytosol] + H2O [cytosol] + L-Histidine [extracellular space] → ADP [cytosol] + H+ [cytosol] + L-Histidine [cytosol] + Phosphate [cytosol]. L-histidine transport via ABC system (EC 3.6.3.21), encoded by NZ_JADNLF010000004_1_88.
- ATP [cytosol] + H2O [cytosol] + L-Isoleucine [extracellular space] → ADP [cytosol] + H+ [cytosol] + L-Isoleucine [cytosol] + Phosphate [cytosol]. L-isoleucine transport via ABC system, encoded by NZ_JADNLF010000003_1_174 and NZ_JADNLF010000010_1_63.
- H+ [extracellular space] + Inosine [extracellular space] → H+ [cytosol] + Inosine [cytosol]. Inosine transport in via proton symport, encoded by NZ_JADNLF010000002_1_285.
- H+ [extracellular space] + Myo-Inositol [extracellular space] ⇌ H+ [cytosol] + Myo-Inositol [cytosol]. Inositol transport in via proton symport, encoded by NZ_JADNLF010000001_1_107.
- ATP [cytosol] + H2O [cytosol] + Potassium [extracellular space] → ADP [cytosol] + H+ [cytosol] + Potassium [cytosol] + Phosphate [cytosol]. Potassium ABC transporter (EC 3.6.3.12), encoded by NZ_JADNLF010000014_1_90 or NZ_JADNLF010000014_1_91 or (NZ_JADNLF010000014_1_91 and NZ_JADNLF010000014_1_92) or (NZ_JADNLF010000014_1_90 and NZ_JADNLF010000014_1_91 and NZ_JADNLF010000014_1_92).
- ATP [cytosol] + H2O [cytosol] + L-Leucine [extracellular space] → ADP [cytosol] + H+ [cytosol] + L-Leucine [cytosol] + Phosphate [cytosol]. L-leucine transport via ABC system, encoded by NZ_JADNLF010000003_1_174 and NZ_JADNLF010000010_1_63.
- ATP [cytosol] + H2O [cytosol] + Laminaribiose [extracellular space] → ADP [cytosol] + H+ [cytosol] + Phosphate [cytosol] + Laminaribiose [cytosol]. Laminoribiose transport via ABC-transporter, no gene assigned.
- L-Lactate [cytosol] + Sodium [cytosol] + 2 H+ [extracellular space] + L-Malate [extracellular space] → 2 H+ [cytosol] + L-Malate [cytosol] + L-Lactate [extracellular space] + Sodium [extracellular space]. Malate HNa lactate antiporter, encoded by NZ_JADNLF010000013_1_38.
- ATP [cytosol] + H2O [cytosol] + Maltoheptaose [extracellular space] → ADP [cytosol] + H+ [cytosol] + Maltoheptaose [cytosol] + Phosphate [cytosol]. MALTHPabc, no gene assigned.
- ATP [cytosol] + H2O [cytosol] + L-Methionine [extracellular space] → ADP [cytosol] + H+ [cytosol] + L-Methionine [cytosol] + Phosphate [cytosol]. L-methionine transport via ABC system, encoded by NZ_JADNLF010000003_1_174 or NZ_JADNLF010000012_1_44 or NZ_JADNLF010000018_1_25.
- ATP [cytosol] + H2O [cytosol] + Magnesium [extracellular space] → ADP [cytosol] + H+ [cytosol] + Magnesium [cytosol] + Phosphate [cytosol]. Magnesium transport via ABC system (EC 3.6.3.2), encoded by NZ_JADNLF010000005_1_151.
- Magnesium [extracellular space] → Magnesium [cytosol]. Magnesium transport in/out via permease (no H+), encoded by NZ_JADNLF010000007_1_77.
- ATP [cytosol] + H2O [cytosol] + Mn2+ [extracellular space] → ADP [cytosol] + H+ [cytosol] + Mn2+ [cytosol] + Phosphate [cytosol]. Manganese transport via ABC system (EC 3.6.3.35), encoded by NZ_JADNLF010000008_1_20 or (NZ_JADNLF010000001_1_150 and NZ_JADNLF010000001_1_151 and NZ_JADNLF010000007_1_38).
- H+ [extracellular space] + Mn2+ [extracellular space] → H+ [cytosol] + Mn2+ [cytosol]. Manganese transport in via proton symport, encoded by NZ_JADNLF010000003_1_233.
- 4 H+ [cytosol] + Sodium [cytosol] + NADH [cytosol] + Ubiquinone-8 [cytosol] → NAD+ [cytosol] + Ubiquinol-8 [cytosol] + 3 H+ [periplasm] + Sodium [periplasm]. NADH: quinone oxidoreductas, NQR-type, encoded by NZ_JADNLF010000003_1_283 and NZ_JADNLF010000003_1_284 and NZ_JADNLF010000003_1_285 and NZ_JADNLF010000003_1_287 and NZ_JADNLF010000003_1_288.
- Sodium [cytosol] + 2 H+ [extracellular space] → 2 H+ [cytosol] + Sodium [extracellular space]. Sodium proton antiporter (H:NA is 2), encoded by NZ_JADNLF010000003_1_226.
- H+ [periplasm] + Ammonium [periplasm] → H+ [cytosol] + Ammonium [cytosol]. Ammonia ireversible transport (periplasm), encoded by NZ_JADNLF010000009_1_161.
- ATP [cytosol] + H2O [cytosol] + Nickel [extracellular space] → ADP [cytosol] + H+ [cytosol] + Nickel [cytosol] + Phosphate [cytosol]. Nickel transport via ABC system (EC 3.6.3.24), encoded by NZ_JADNLF010000001_1_441 or NZ_JADNLF010000014_1_20.
- H+ [periplasm] + Octadecanoate (n-C18:0) [periplasm] → H+ [cytosol] + Octadecanoate (n-C18:0) [cytosol]. Octadecanoate transport via proton symport, no gene assigned.
- H+ [periplasm] + Octadecenoate (n-C18:1) [periplasm] → H+ [cytosol] + Octadecenoate (n-C18:1) [cytosol]. Octadecenoate transport via proton symport, no gene assigned.
- ATP [cytosol] + H2O [cytosol] + Phosphate [extracellular space] → ADP [cytosol] + H+ [cytosol] + 2 Phosphate [cytosol]. Phosphate transport via ABC system (EC 3.6.3.27), encoded by NZ_JADNLF010000011_1_111 or (NZ_JADNLF010000011_1_111 and NZ_JADNLF010000011_1_112 and NZ_JADNLF010000011_1_113 and NZ_JADNLF010000011_1_114).
- 3 Sodium [extracellular space] + Phosphate [extracellular space] → 3 Sodium [cytosol] + Phosphate [cytosol]. Phosphate transport in/out via three Na+ symporter, encoded by NZ_JADNLF010000001_1_393.
- ATP [cytosol] + H2O [cytosol] + L-Proline [extracellular space] → ADP [cytosol] + H+ [cytosol] + Phosphate [cytosol] + L-Proline [cytosol]. L-proline transport via ABC system, encoded by NZ_JADNLF010000008_1_20 or (NZ_JADNLF010000012_1_107 and NZ_JADNLF010000012_1_108) or (NZ_JADNLF010000012_1_107 and NZ_JADNLF010000012_1_108 and NZ_JADNLF010000012_1_109).
- ATP [cytosol] + H2O [cytosol] + Putrescine [extracellular space] → ADP [cytosol] + H+ [cytosol] + Phosphate [cytosol] + Putrescine [cytosol]. Putrescine transport via ABC system (EC 3.6.3.31), encoded by NZ_JADNLF010000018_1_12 or (NZ_JADNLF010000018_1_11 and NZ_JADNLF010000018_1_12).
- Putrescine [cytosol] + Agmatine [periplasm] ⇌ Agmatine [cytosol] + Putrescine [periplasm]. Agmatine/putrescine antiporter (periplasm), no gene assigned.
- H+ [extracellular space] + Raffinose [extracellular space] → H+ [cytosol] + Raffinose [cytosol]. Raffinose transport in via proton symport, no gene assigned.
- 3 H+ [cytosol] + NAD+ [cytosol] + Ferredoxin (reduced form 4:2) [cytosol] → NADH [cytosol] + 2 H+ [extracellular space] + Ferredoxin (oxidized form 4:2) [cytosol]. Ferredoxin:NAD oxidoreductase ( 2 protons traslocation), encoded by NZ_JADNLF010000003_1_157 and NZ_JADNLF010000003_1_158 and NZ_JADNLF010000003_1_159 and NZ_JADNLF010000003_1_160 and NZ_JADNLF010000003_1_161 and NZ_JADNLF010000003_1_162.
- ATP [cytosol] + H2O [cytosol] + L-Serine [periplasm] → ADP [cytosol] + H+ [cytosol] + Phosphate [cytosol] + L-Serine [cytosol]. L-serine transport via ABC system (periplasm), encoded by NZ_JADNLF010000008_1_74.
- H+ [extracellular space] + Sulfate [extracellular space] → H+ [cytosol] + Sulfate [cytosol]. Sulfate transport in via proton symport, encoded by NZ_JADNLF010000001_1_82.
- ATP [cytosol] + H2O [cytosol] + Spermidine [extracellular space] → ADP [cytosol] + H+ [cytosol] + Phosphate [cytosol] + Spermidine [cytosol]. Spermidine transport via ABC system (EC 3.6.3.31), encoded by NZ_JADNLF010000018_1_12 or (NZ_JADNLF010000018_1_11 and NZ_JADNLF010000018_1_12) or (NZ_JADNLF010000018_1_10 and NZ_JADNLF010000018_1_11 and NZ_JADNLF010000018_1_12 and NZ_JADNLF010000018_1_13).
- Sulfur [extracellular space] ⇌ Sulfur [cytosol]. Sulfur diffusion, spontaneous (no gene).
- ATP [cytosol] + H2O [cytosol] + Sulfate [extracellular space] → ADP [cytosol] + H+ [cytosol] + Phosphate [cytosol] + Sulfate [cytosol]. Sulfate transport via ABC system (EC 3.6.3.25), encoded by NZ_JADNLF010000008_1_20 or NZ_JADNLF010000013_1_91.
- H+ [extracellular space] + Thymidine [extracellular space] → H+ [cytosol] + Thymidine [cytosol]. Thymidine transport in via proton symport, encoded by NZ_JADNLF010000002_1_285.
- H+ [extracellular space] + Thymine [extracellular space] ⇌ H+ [cytosol] + Thymine [cytosol]. Thymine transport inout via proton symport, no gene assigned.
- H+ [extracellular space] + L-Threonine [extracellular space] ⇌ H+ [cytosol] + L-Threonine [cytosol]. L threonine reversible transport via proton symport, encoded by NZ_JADNLF010000009_1_164.
- ATP [cytosol] + H2O [cytosol] + Thiosulfate [extracellular space] → ADP [cytosol] + H+ [cytosol] + Phosphate [cytosol] + Thiosulfate [cytosol]. Thiosulfate transport via ABC system (EC 3.6.3.25), encoded by NZ_JADNLF010000008_1_20 or NZ_JADNLF010000013_1_91.
- H+ [periplasm] + Tetradecanoate (n-C14:0) [periplasm] → H+ [cytosol] + Tetradecanoate (n-C14:0) [cytosol]. Tetradecanoate transport via proton symport, no gene assigned.
- ATP [cytosol] + H2O [cytosol] + L-Valine [extracellular space] → ADP [cytosol] + H+ [cytosol] + Phosphate [cytosol] + L-Valine [cytosol]. L-valine transport via ABC system, encoded by NZ_JADNLF010000003_1_174 and NZ_JADNLF010000010_1_63.
- H+ [extracellular space] + Xanthine [extracellular space] → H+ [cytosol] + Xanthine [cytosol]. Xanthine transport in via proton symport, encoded by NZ_JADNLF010000003_1_225.
- ATP [cytosol] + H2O [cytosol] + Xylotriose [extracellular space] → ADP [cytosol] + H+ [cytosol] + Phosphate [cytosol] + Xylotriose [cytosol]. Xylotriose ABC transport, no gene assigned.
- ATP [cytosol] + H2O [cytosol] + D-Xylose [extracellular space] → ADP [cytosol] + H+ [cytosol] + Phosphate [cytosol] + D-Xylose [cytosol]. D-xylose transport via ABC system, encoded by NZ_JADNLF010000003_1_78 and NZ_JADNLF010000007_1_90.
- ATP [cytosol] + H2O [cytosol] + Xylan (4 backbone units, 1 glcur side chain) [extracellular space] → ADP [cytosol] + H+ [cytosol] + Phosphate [cytosol] + Xylan (4 backbone units, 1 glcur side chain) [cytosol]. Oligo-xylan ABC transport, no gene assigned.
- ATP [cytosol] + H2O [cytosol] + Xylobiose [extracellular space] → ADP [cytosol] + H+ [cytosol] + Phosphate [cytosol] + Xylobiose [cytosol]. Xylobiose ABC transport, no gene assigned.
- H+ [extracellular space] + D-Xylose [extracellular space] → H+ [cytosol] + D-Xylose [cytosol]. D-xylose transport in via proton symport, encoded by NZ_JADNLF010000001_1_107 or NZ_JADNLF010000003_1_98 or NZ_JADNLF010000004_1_98.
- ATP [cytosol] + H2O [cytosol] + Zinc [extracellular space] → ADP [cytosol] + H+ [cytosol] + Phosphate [cytosol] + Zinc [cytosol]. Zinc transport via ABC system (EC 3.6.3.5), encoded by NZ_JADNLF010000008_1_20 or NZ_JADNLF010000011_1_65 or NZ_JADNLF010000013_1_91 or (NZ_JADNLF010000001_1_150 and NZ_JADNLF010000001_1_151 and NZ_JADNLF010000007_1_38).
- ATP [cytosol] + H2O [cytosol] + R Acetoin [extracellular space] → ADP [cytosol] + H+ [cytosol] + Phosphate [cytosol] + R Acetoin [cytosol]. Acetoin transport via ABC system, encoded by NZ_JADNLF010000009_1_129 and NZ_JADNLF010000018_1_26.
- ATP [cytosol] + H2O [cytosol] + R Acetoin [cytosol] → ADP [cytosol] + H+ [cytosol] + Phosphate [cytosol] + R Acetoin [extracellular space]. Acetoin efflux  via ABC system, encoded by NZ_JADNLF010000009_1_129 and NZ_JADNLF010000018_1_26.
- ATP [cytosol] + H2O [cytosol] + D-Ribose [extracellular space] → ADP [cytosol] + H+ [cytosol] + Phosphate [cytosol] + D-Ribose [cytosol]. D-ribose transport via ABC system (EC 3.6.3.17), encoded by NZ_JADNLF010000008_1_74 or NZ_JADNLF010000008_1_84 or NZ_JADNLF010000009_1_142 or NZ_JADNLF010000018_1_6.
- ATP [cytosol] + H2O [cytosol] + D-Ribose [cytosol] → ADP [cytosol] + H+ [cytosol] + Phosphate [cytosol] + D-Ribose [extracellular space]. D ribose transport out via ABC system, encoded by NZ_JADNLF010000009_1_142.

Genes: NZ_JADNLF010000009_1_129, NZ_JADNLF010000018_1_26, NZ_JADNLF010000002_1_285, NZ_JADNLF010000003_1_174, NZ_JADNLF010000010_1_63, NZ_JADNLF010000004_1_98, NZ_JADNLF010000014_1_41, NZ_JADNLF010000001_1_395, NZ_JADNLF010000006_1_35, NZ_JADNLF010000008_1_20, NZ_JADNLF010000008_1_74, NZ_JADNLF010000011_1_65, NZ_JADNLF010000003_1_194, NZ_JADNLF010000007_1_16, NZ_JADNLF010000002_1_4, NZ_JADNLF010000012_1_89, NZ_JADNLF010000003_1_50, NZ_JADNLF010000001_1_107, NZ_JADNLF010000003_1_196, NZ_JADNLF010000007_1_123, NZ_JADNLF010000001_1_163, NZ_JADNLF010000002_1_281, NZ_JADNLF010000002_1_6, NZ_JADNLF010000005_1_74, NZ_JADNLF010000014_1_20, NZ_JADNLF010000005_1_40, NZ_JADNLF010000012_1_107, NZ_JADNLF010000012_1_108, NZ_JADNLF010000012_1_109, NZ_JADNLF010000001_1_446, NZ_JADNLF010000004_1_88, NZ_JADNLF010000014_1_90, NZ_JADNLF010000014_1_91, NZ_JADNLF010000014_1_92, NZ_JADNLF010000013_1_38, NZ_JADNLF010000012_1_44, NZ_JADNLF010000018_1_25, NZ_JADNLF010000005_1_151, NZ_JADNLF010000007_1_77, NZ_JADNLF010000001_1_150, NZ_JADNLF010000001_1_151, NZ_JADNLF010000007_1_38, NZ_JADNLF010000003_1_233, NZ_JADNLF010000003_1_283, NZ_JADNLF010000003_1_284, NZ_JADNLF010000003_1_285, NZ_JADNLF010000003_1_287, NZ_JADNLF010000003_1_288, NZ_JADNLF010000003_1_226, NZ_JADNLF010000009_1_161, NZ_JADNLF010000001_1_441, NZ_JADNLF010000011_1_111, NZ_JADNLF010000011_1_112, NZ_JADNLF010000011_1_113, NZ_JADNLF010000011_1_114, NZ_JADNLF010000001_1_393, NZ_JADNLF010000018_1_12, NZ_JADNLF010000018_1_11, NZ_JADNLF010000008_1_84, NZ_JADNLF010000009_1_142, NZ_JADNLF010000018_1_6, NZ_JADNLF010000003_1_157, NZ_JADNLF010000003_1_158, NZ_JADNLF010000003_1_159, NZ_JADNLF010000003_1_160, NZ_JADNLF010000003_1_161, NZ_JADNLF010000003_1_162, NZ_JADNLF010000001_1_82, NZ_JADNLF010000018_1_10, NZ_JADNLF010000018_1_13, NZ_JADNLF010000013_1_91, NZ_JADNLF010000009_1_164, NZ_JADNLF010000003_1_225, NZ_JADNLF010000003_1_78, NZ_JADNLF010000007_1_90, NZ_JADNLF010000003_1_98